Biosynthesis of nucleotide sugars - Sesamum indicum (sesame)
KEGG pathway sind01250
Organism: Sesamum indicum (sesame) (Eukaryotes > Plants > Eudicots > Sesame family)
Projected from a reference pathway through KEGG orthologs, so not all of it need apply to this organism.
Class: Pathway map

UDP-GlcNAc biosynthesis, eukaryotes, Fru-6P => UDP-GlcNAc (module M00892, complete in this genome):
1. D-Fructose 6-phosphate => D-Glucosamine 6-phosphate. L-Glutamine + D-Fructose 6-phosphate <=> L-Glutamate + D-Glucosamine 6-phosphate (R00768, EC 2.6.1.16). Catalysed by glutamine---fructose-6-phosphate transaminase (isomerizing): 105169380, 105172125.
2. D-Glucosamine 6-phosphate => N-Acetyl-D-glucosamine 6-phosphate. Acetyl-CoA + D-Glucosamine 6-phosphate <=> CoA + N-Acetyl-D-glucosamine 6-phosphate (R02058, EC 2.3.1.4). Catalysed by glucosamine-phosphate N-acetyltransferase: GNA1 (105174066).
3. N-Acetyl-D-glucosamine 6-phosphate <=> N-Acetyl-alpha-D-glucosamine 1-phosphate (R08193, EC 5.4.2.3). Catalysed by phosphoacetylglucosamine mutase: DRT101 (105155939).
4. N-Acetyl-alpha-D-glucosamine 1-phosphate => UDP-N-acetyl-alpha-D-glucosamine. UTP + N-Acetyl-alpha-D-glucosamine 1-phosphate <=> Diphosphate + UDP-N-acetyl-alpha-D-glucosamine (R00416, EC 2.7.7.23). Catalysed by UDP-N-acetylglucosamine/UDP-N-acetylgalactosamine diphosphorylase: GLCNAC1PUT1 (105175890).

UDP-Glc biosynthesis, Glc => UDP-Glc (module M00549, complete in this genome):
1. alpha-D-Glucose => alpha-D-Glucose 6-phosphate. ATP + alpha-D-Glucose <=> ADP + alpha-D-Glucose 6-phosphate (R01786, EC 2.7.1.1). Catalysed by hexokinase: 105157693, 105163645, 105163668, HXK3 (105166035), 105170913, 105173552, HKL3 (105177861).
2. alpha-D-Glucose 6-phosphate => D-Glucose 1-phosphate. D-Glucose 1-phosphate <=> alpha-D-Glucose 6-phosphate (R00959, EC 5.4.2.2). Catalysed by phosphoglucomutase: LOC105156218 (105156218), PGM (105179246).
3. D-Glucose 1-phosphate => UDP-glucose. UTP + D-Glucose 1-phosphate <=> Diphosphate + UDP-glucose (R00289, EC 2.7.7.64, 2.7.7.9). Catalysed by UTP--glucose-1-phosphate uridylyltransferase: 105168361, 105179334; UDP-sugar pyrophosphorylase: USP (105180105).

UDP-Xyl/L-Ara biosynthesis, UDP-Glc => UDP-Xyl => UDP-L-Ala (module M00997, complete in this genome):
1. UDP-glucose => UDP-glucuronate. UDP-glucose + H2O + 2 NAD+ <=> UDP-glucuronate + 2 NADH + 2 H+ (R00286, EC 1.1.1.22). Catalysed by UDPglucose 6-dehydrogenase: 105157968, 105167638, 105177312.
2. UDP-glucuronate => UDP-D-xylose. UDP-glucuronate <=> UDP-D-xylose + CO2 (R01384, EC 4.1.1.35). Catalysed by UDP-glucuronate decarboxylase: 105156486, 105161434, 105163124, 105165224, 105171535, 105173665, 105173667, 105174398, 105179814; UDP-apiose/xylose synthase: 105169967, 105170777.
3. UDP-D-xylose <=> UDP-L-arabinose. UDP-L-arabinose <=> UDP-D-xylose (R01473, EC 5.1.3.5). Catalysed by UDP-arabinose 4-epimerase: 105167431, 105175836, 105178576.

UDP-L-Rha biosynthesis, UDP-Glc => UDP-L-Rha (module M01021, complete in this genome):
1. UDP-glucose => UDP-4-dehydro-6-deoxy-D-glucose. UDP-glucose <=> UDP-4-dehydro-6-deoxy-D-glucose + H2O (R00293, EC 4.2.1.76). Catalysed by UDP-glucose 4,6-dehydratase: 105165479, 105165578, 105176910.
2. UDP-4-dehydro-6-deoxy-D-glucose <=> UDP-4-keto-rhamnose (R08704, EC 1.1.1.-, 5.1.3.-). Catalysed by 3,5-epimerase/4-reductase: NRS/ER (105157346).
3. UDP-4-keto-rhamnose => UDP-L-rhamnose. UDP-4-keto-rhamnose + NADPH + H+ <=> UDP-L-rhamnose + NADP+ (R08705, EC 1.1.1.-). Catalysed by 3,5-epimerase/4-reductase: NRS/ER.

UDP-GlcA biosynthesis, myo-inositol => GlcA => UDP-GlcA (module M00994, complete in this genome):
1. myo-Inositol => D-Glucuronate. myo-Inositol + Oxygen <=> D-Glucuronate + H2O (R01184, EC 1.13.99.1). Catalysed by inositol oxygenase: 105157705, 105161008, 105162022, 105162023, MIOX2 (105173576), 105173577.
2. D-Glucuronate => D-Glucuronate 1-phosphate. ATP + D-Glucuronate <=> ADP + D-Glucuronate 1-phosphate (R01476, EC 2.7.1.43). Catalysed by glucuronokinase: 105176311.
3. D-Glucuronate 1-phosphate => UDP-glucuronate. UTP + D-Glucuronate 1-phosphate <=> Diphosphate + UDP-glucuronate (R01381, EC 2.7.7.64). Catalysed by UDP-sugar pyrophosphorylase: USP.

GDP-Man biosynthesis, Man => GDP-Man (module M01015, complete in this genome):
1. D-Mannose => D-Mannose 6-phosphate. ATP + D-Mannose <=> ADP + D-Mannose 6-phosphate (R01326, EC 2.7.1.1). Catalysed by hexokinase: 105157693, 105163645, 105163668, HXK3, 105170913, 105173552, HKL3.
2. D-Mannose 6-phosphate <=> D-Mannose 1-phosphate (R01818, EC 5.4.2.8). Catalysed by phosphomannomutase: PMM (105173180).
3. D-Mannose 1-phosphate => GDP-mannose. GTP + D-Mannose 1-phosphate <=> Diphosphate + GDP-mannose (R00885, EC 2.7.7.13). Catalysed by mannose-1-phosphate guanylyltransferase: 105157167, CYT1 (105160944), 105167128, 105168730, 105177180.

UDP-L-Ara biosynthesis, L-Ala => UDP-L-Ala (module M00998, complete in this genome):
1. L-Arabinose => beta-L-Arabinose 1-phosphate. ATP + L-Arabinose <=> ADP + beta-L-Arabinose 1-phosphate (R01754, EC 2.7.1.46). Catalysed by L-arabinokinase: 105161628, 105164954.
2. beta-L-Arabinose 1-phosphate => UDP-L-arabinose. UTP + beta-L-Arabinose 1-phosphate <=> Diphosphate + UDP-L-arabinose (R03077, EC 2.7.7.64). Catalysed by UDP-sugar pyrophosphorylase: USP.

GDP-L-Fuc biosynthesis, GDP-Man => GDP-L-Fuc (module M01016, complete in this genome):
1. GDP-mannose => GDP-4-dehydro-6-deoxy-D-mannose. GDP-mannose <=> GDP-4-dehydro-6-deoxy-D-mannose + H2O (R00888, EC 4.2.1.47). Catalysed by GDPmannose 4,6-dehydratase: 105178138.
2. GDP-4-dehydro-6-deoxy-D-mannose => GDP-L-fucose. GDP-L-fucose + NADP+ <=> GDP-4-dehydro-6-deoxy-D-mannose + NADPH + H+ (R05692, EC 1.1.1.271). Catalysed by GDP-L-fucose synthase: 105155621.

GDP-L-Fuc biosynthesis, L-Fuc => GDP-L-Fuc (module M01001, complete in this genome):
1. L-Fucose => L-Fucose 1-phosphate. ATP + L-Fucose <=> ADP + L-Fucose 1-phosphate (R03161, EC 2.7.1.52). Catalysed by fucokinase / fucose-1-phosphate guanylyltransferase: FKGP (105173828).
2. L-Fucose 1-phosphate => GDP-L-fucose. GTP + L-Fucose 1-phosphate <=> Diphosphate + GDP-L-fucose (R01951, EC 2.7.7.30). Catalysed by fucokinase / fucose-1-phosphate guanylyltransferase: FKGP.

CMP-KDO biosynthesis, ribulose-5P => CMP-KDO (module M00063, partly present):
1. D-Ribulose 5-phosphate => D-Arabinose 5-phosphate. D-Arabinose 5-phosphate <=> D-Ribulose 5-phosphate (R01530, EC 5.3.1.13). Catalysed by arabinose-5-phosphate isomerase: SETH3 (105157327).
2. D-Arabinose 5-phosphate => 3-Deoxy-D-manno-octulosonate 8-phosphate. 3-Deoxy-D-manno-octulosonate 8-phosphate + Orthophosphate <=> Phosphoenolpyruvate + D-Arabinose 5-phosphate + H2O (R03254, EC 2.5.1.55). Catalysed by 2-dehydro-3-deoxyphosphooctonate aldolase (KDO 8-P synthase): 105175108.
3. 3-Deoxy-D-manno-octulosonate 8-phosphate => 3-Deoxy-D-manno-octulosonate. Reaction R03350. No gene is listed for this step.
4. 3-Deoxy-D-manno-octulosonate => CMP-3-deoxy-D-manno-octulosonate. CTP + 3-Deoxy-D-manno-octulosonate <=> Diphosphate + CMP-3-deoxy-D-manno-octulosonate (R03351, EC 2.7.7.38). Catalysed by 3-deoxy-manno-octulosonate cytidylyltransferase (CMP-KDO synthetase): CKS (105165384), 105177005.

Further reactions:
  D-Fructose 6-phosphate <=> D-Mannose 6-phosphate. D-Mannose 6-phosphate <=> D-Fructose 6-phosphate (R00772, EC 5.3.1.8). Catalysed by mannose-6-phosphate isomerase: 105176157, 105177936.
  N-Acetyl-alpha-D-galactosamine 1-phosphate => UDP-N-acetyl-D-galactosamine. UTP + N-Acetyl-alpha-D-galactosamine 1-phosphate <=> Diphosphate + UDP-N-acetyl-D-galactosamine (R10183, EC 2.7.7.83). Catalysed by UDP-N-acetylglucosamine/UDP-N-acetylgalactosamine diphosphorylase: GLCNAC1PUT1.
  alpha-D-Galactose 1-phosphate => UDP-alpha-D-galactose. UDP-glucose + alpha-D-Galactose 1-phosphate <=> D-Glucose 1-phosphate + UDP-alpha-D-galactose (R00955, EC 2.7.7.12). Catalysed by UDPglucose--hexose-1-phosphate uridylyltransferase: 105167187.
  UDP-glucuronate <=> UDP-D-galacturonate (R01385, EC 5.1.3.6). Catalysed by UDP-glucuronate 4-epimerase: 105155627, 105160575, 105162880, 105164212, GAE6 (105166528), 105171224, 105173354.
  UDP-glucose <=> UDP-alpha-D-galactose (R00291, EC 5.1.3.2). Catalysed by UDP-glucose 4-epimerase: LOC105157539 (105157539), LOC105159167 (105159167), LOC105179153 (105179153).
  D-Glucose 1-phosphate => ADP-glucose. ATP + D-Glucose 1-phosphate <=> Diphosphate + ADP-glucose (R00948, EC 2.7.7.27). Catalysed by glucose-1-phosphate adenylyltransferase: APS2 (105159017), 105159253, ADG1 (105165538), 105166289, 105168073, 105169655, APL1 (105171375), 105175204.
  GDP-mannose <=> GDP-L-galactose (R00889, EC 5.1.3.18). Catalysed by GDP-D-mannose 3', 5'-epimerase: 105158417, 105171617.
  GDP-mannose <=> GDP-L-gulose (R07672, EC 5.1.3.18). Catalysed by GDP-D-mannose 3', 5'-epimerase: 105158417, 105171617.
  alpha-D-Glucose 6-phosphate <=> D-Fructose 6-phosphate (R13199, EC 5.3.1.9). Catalysed by glucose-6-phosphate isomerase: PGI1 (105158994), 105166151.
  UDP-glucose => UDP-6-sulfoquinovose. UDP-glucose + Sulfite <=> UDP-6-sulfoquinovose + H2O (R05775, EC 3.13.1.1). Catalysed by UDP-sulfoquinovose synthase: SQD1 (105176996).
  UDP-glucuronate => UDP-apiose. UDP-glucuronate <=> UDP-apiose + CO2 (R01386). Catalysed by UDP-apiose/xylose synthase: 105169967, 105170777.
  UDP-L-arabinose <=> UDP-L-arabinofuranose (R09009, EC 5.4.99.30). Catalysed by reversibly glycosylated polypeptide / UDP-arabinopyranose mutase: 105156478, 105158045, 105158147, 105162341, 105166899, 105167526, 105168513, 105177543.
  D-Fructose => D-Fructose 6-phosphate. ATP + D-Fructose <=> ADP + D-Fructose 6-phosphate (R00760, EC 2.7.1.1, 2.7.1.4). Catalysed by hexokinase: 105157693, 105163645, 105163668, HXK3, 105170913, 105173552, HKL3; fructokinase: 105158746, 105159571, 105172020, 105177887, 105179244.
  D-Glucosamine => D-Glucosamine 6-phosphate. ATP + D-Glucosamine <=> ADP + D-Glucosamine 6-phosphate (R01961, EC 2.7.1.1). Catalysed by hexokinase: 105157693, 105163645, 105163668, HXK3, 105170913, 105173552, HKL3.
  D-Galacturonate => 1-Phospho-alpha-D-galacturonate. ATP + D-Galacturonate <=> ADP + 1-Phospho-alpha-D-galacturonate (R01980, EC 2.7.1.44). Catalysed by galacturonokinase: GALAK (105173859).
  N-Acetyl-D-galactosamine => N-Acetyl-alpha-D-galactosamine 1-phosphate. N-Acetyl-D-galactosamine + ATP <=> N-Acetyl-alpha-D-galactosamine 1-phosphate + ADP (R08967, EC 2.7.1.157). Catalysed by N-acetylgalactosamine kinase: 105156834, 105178872.

Modules complete in this genome:
  UDP-Glc biosynthesis, Glc => UDP-Glc (M00549)
  UDP-GlcNAc biosynthesis, eukaryotes, Fru-6P => UDP-GlcNAc (M00892)
  UDP-L-Ara biosynthesis, L-Ala => UDP-L-Ala (M00998)
  GDP-L-Fuc biosynthesis, GDP-Man => GDP-L-Fuc (M01016)
  UDP-Xyl/L-Ara biosynthesis, UDP-Glc => UDP-Xyl => UDP-L-Ala (M00997)
  UDP-GlcA/GalA biosynthesis, UDP-Glc => UDP-GlcA => UDP-GalA (M00999)
  UDP-L-Rha biosynthesis, UDP-Glc => UDP-L-Rha (M01021)
  UDP-GlcA biosynthesis, myo-inositol => GlcA => UDP-GlcA (M00994)
  UDP-GlcNAc biosynthesis, GlcNAc => UDP-GlcNAc (M01003)
  GDP-Man biosynthesis, Man => GDP-Man (M01015)
  GDP-L-Fuc biosynthesis, L-Fuc => GDP-L-Fuc (M01001)
  GDP-Man biosynthesis, Fru-6P => GDP-Man (M01000)
